One subsystem of Roseibacterium-elongatum (paromita98/RECONSTRUCTION-OF-GENOME-SCALE-METABOLIC-MODEL), a genome-scale metabolic model of Roseicyclus elongatus: 30 reactions and 7 genes.

- 2 Acetyl-CoA ⇌ CoA + Acetoacetyl-CoA in the cytosol. Acetyl-CoA:acetyl-CoA C-acetyltransferase (EC 2.3.1.9), encoded by NZ_CP004372_1_2277660_2278862 or NZ_CP004372_1_3500904_3502112 or NZ_CP004372_1_807003_805837 or NZ_CP004372_1_977995_976835.
- NAD + (S)-3-Hydroxybutyryl-CoA ⇌ H+ + NADH + Acetoacetyl-CoA in the cytosol. (S)-3-Hydroxybutanoyl-CoA:NAD+ oxidoreductase (EC 1.1.1.35), encoded by NZ_CP004372_1_2295859_2297715 or NZ_CP004372_1_3503063_3505222.
- H+ + NADPH + Acetoacetyl-CoA → NADP + (R)-3-Hydroxybutanoyl-CoA in the cytosol. (R)-3-Hydroxybutanoyl-CoA:NADP+ oxidoreductase (EC 1.1.1.36), encoded by NZ_CP004372_1_2295859_2297715 or NZ_CP004372_1_3503063_3505222.
- 2 H+ + NADPH + Acetoacetyl-CoA → NADP + 3-Hydroxybutanoyl-CoA in the cytosol. (S)-3-Hydroxybutanoyl-CoA:NADP+ oxidoreductase (EC 1.1.1.36), encoded by NZ_CP004372_1_2295859_2297715 or NZ_CP004372_1_3503063_3505222 or NZ_CP004372_1_1494604_1493771.
- NAD + M_3_Hydroxybutyryl_CoA ⇌ 2 H+ + NADH + Acetoacetyl-CoA in the cytosol. 3_Hydroxybutyryl_CoA_reductase (EC 1.1.1.36), encoded by NZ_CP004372_1_2295859_2297715 or NZ_CP004372_1_3503063_3505222.
- Acetyl-CoA + Butyryl-CoA ⇌ CoA + 3-Oxohexanoyl-CoA in the cytosol. butanoyl-CoA:acetyl-CoA C-butanoyltransferase (EC 2.3.1.9, 2.3.1.16), encoded by NZ_CP004372_1_2277660_2278862.
- NAD + (S)-Hydroxyhexanoyl-CoA ⇌ H+ + NADH + 3-Oxohexanoyl-CoA in the cytosol. (S)-Hydroxyhexanoyl-CoA:NAD+ oxidoreductase (EC 1.1.1.35), encoded by NZ_CP004372_1_2295859_2297715 or NZ_CP004372_1_3503063_3505222.
- H+ + NADPH + 3-Oxohexanoyl-CoA ⇌ NADP + (R)-Hydroxyhexanoyl-CoA in the cytosol. (3R)-3-Hydroxyacyl-CoA:NADP+ oxidoreductase (EC 1.1.1.36), encoded by NZ_CP004372_1_2295859_2297715 or NZ_CP004372_1_3503063_3505222.
- NAD + (S)-3-Hydroxyhexadecanoyl-CoA ⇌ H+ + NADH + 3-Oxopalmitoyl-CoA in the cytosol. (S)-3-Hydroxyhexadecanoyl-CoA:NAD+ oxidoreductase (EC 1.1.1.35), encoded by NZ_CP004372_1_2295859_2297715 or NZ_CP004372_1_3503063_3505222.
- NAD + (S)-3-Hydroxydodecanoyl-CoA ⇌ H+ + NADH + 3-Oxododecanoyl-CoA in the cytosol. (S)-3-Hydroxydodecanoyl-CoA:NAD+ oxidoreductase (EC 1.1.1.35), encoded by NZ_CP004372_1_2295859_2297715 or NZ_CP004372_1_3503063_3505222.
- H+ + NADPH + 3-Oxododecanoyl-CoA ⇌ NADP + (R)-3-Hydroxydodecanoyl-CoA in the cytosol. (R)-Hydroxyacyl-CoA:NADP oxidoreductase (EC 1.1.1.36), encoded by NZ_CP004372_1_2295859_2297715 or NZ_CP004372_1_3503063_3505222.
- NAD + (S)-Hydroxydecanoyl-CoA ⇌ H+ + NADH + 3-Oxodecanoyl-CoA in the cytosol. (S)-Hydroxydecanoyl-CoA:NAD+ oxidoreductase (EC 1.1.1.35), encoded by NZ_CP004372_1_2295859_2297715 or NZ_CP004372_1_3503063_3505222.
- H+ + NADPH + 3-Oxodecanoyl-CoA ⇌ NADP + (R)-Hydroxydecanoyl-CoA in the cytosol. (3R)-3-Hydroxyacyl-CoA:NADP+ oxidoreductase (EC 1.1.1.36), encoded by NZ_CP004372_1_2295859_2297715 or NZ_CP004372_1_3503063_3505222.
- NAD + (S)-Hydroxyoctanoyl-CoA ⇌ H+ + NADH + 3-Oxooctanoyl-CoA in the cytosol. (S)-Hydroxyoctanoyl-CoA:NAD+ oxidoreductase (EC 1.1.1.35), encoded by NZ_CP004372_1_2295859_2297715 or NZ_CP004372_1_3503063_3505222.
- H+ + NADPH + 3-Oxooctanoyl-CoA ⇌ NADP + (R)-Hydroxyoctanoyl-CoA in the cytosol. (3R)-3-Hydroxyacyl-CoA:NADP+ oxidoreductase (EC 1.1.1.36), encoded by NZ_CP004372_1_2295859_2297715 or NZ_CP004372_1_3503063_3505222.
- NAD + 3alpha,7alpha,24-Trihydroxy-5beta-cholestanoyl-CoA ⇌ H+ + NADH + 3alpha,7alpha-Dihydroxy-5beta-24-oxocholestanoyl-CoA in the cytosol. 3alpha,7alpha,24-trihydroxy-5beta-cholestanoyl-CoA:NAD+ oxidoreductase (EC 1.1.1.35), encoded by NZ_CP004372_1_2295859_2297715 or NZ_CP004372_1_3503063_3505222.
- NAD + 3alpha,7alpha,12alpha,24-Tetrahydroxy-5beta-cholestanoyl-CoA ⇌ H+ + NADH + 3alpha,7alpha,12alpha-Trihydroxy-5beta-24-oxocholestanoyl-CoA in the cytosol. 3alpha,7alpha,12alpha,24-tetrahydroxy-5beta-cholestanoyl-CoA:NAD+ oxidoreductase (EC 1.1.1.35), encoded by NZ_CP004372_1_2295859_2297715 or NZ_CP004372_1_3503063_3505222.
- NAD + (24R,25R)-3alpha,7alpha,12alpha,24-Tetrahydroxy-5beta-cholestan-26- oyl-CoA ⇌ H+ + NADH + 3alpha,7alpha,12alpha-Trihydroxy-5beta-24-oxocholestanoyl-CoA in the cytosol. 3alpha,7alpha,12alpha,24-tetrahydroxy-5beta-cholestanoyl-CoA:NAD+ oxidoreductase (EC 1.1.1.35), encoded by NZ_CP004372_1_2295859_2297715 or NZ_CP004372_1_3503063_3505222.
- NAD + (Hydroxymethylphenyl)succinyl-CoA ⇌ H+ + NADH + Benzoylsuccinyl-CoA in the cytosol. (3S)-3-Hydroxyacyl-CoA:NAD+ oxidoreductase (EC 1.1.1.35), encoded by NZ_CP004372_1_2295859_2297715 or NZ_CP004372_1_3503063_3505222.
- H+ + NADH + 3-Oxoadipyl-CoA → NAD + (3S)-3-Hydroxyadipyl-CoA in the cytosol. (S)-3-hydroxyacyl-CoA:NAD+ oxidoreductase (EC 1.1.1.35), encoded by NZ_CP004372_1_2295859_2297715 or NZ_CP004372_1_3503063_3505222.
- NAD + (S)-3-Hydroxyacyl-CoA ⇌ H+ + NADH + 3-Oxoacyl-CoA in the cytosol. (3S)-3-Hydroxyacyl-CoA:NAD+ oxidoreductase (EC 1.1.1.35), encoded by NZ_CP004372_1_2295859_2297715 or NZ_CP004372_1_3503063_3505222.
- NADP + (R)-3-Hydroxyacyl-CoA ⇌ H+ + NADPH + 3-Oxoacyl-CoA in the cytosol. (3R)-3-Hydroxyacyl-CoA:NADP+ oxidoreductase (EC 1.1.1.36), encoded by NZ_CP004372_1_2295859_2297715 or NZ_CP004372_1_3503063_3505222.
- H+ + NADH + 3-Oxotetradecanoyl-CoA → NAD + (S)-3-Hydroxytetradecanoyl-CoA in the cytosol. (S)-3-Hydroxytetradecanoyl-CoA:NAD+ oxidoreductase (EC 1.1.1.35), encoded by NZ_CP004372_1_2295859_2297715 or NZ_CP004372_1_3503063_3505222.
- NAD + 3-Hydroxy-OPC8-CoA ⇌ H+ + NADH + 3-Oxo-OPC8-CoA in the cytosol. rxn07680 (EC 1.1.1.35), encoded by NZ_CP004372_1_2295859_2297715 or NZ_CP004372_1_3503063_3505222.
- NAD + 3-Hydroxy-OPC6-CoA ⇌ H+ + NADH + 3-Oxo-OPC6-CoA in the cytosol. rxn07684 (EC 1.1.1.35), encoded by NZ_CP004372_1_2295859_2297715 or NZ_CP004372_1_3503063_3505222.
- NAD + 3-Hydroxy-OPC4-CoA ⇌ H+ + NADH + 3-Oxo-OPC4-CoA in the cytosol. rxn07688 (EC 1.1.1.35), encoded by NZ_CP004372_1_2295859_2297715 or NZ_CP004372_1_3503063_3505222.
- NAD + 3-Hydroxy-5-methylhex-4-enoyl-CoA ⇌ H+ + NADH + 5-Methyl-3-oxo-4-hexenoyl-CoA in the cytosol. 3-hydroxy-5-methylhex-4-enoyl-CoA:NAD+ oxidoreductase (EC 1.1.1.35), encoded by NZ_CP004372_1_2295859_2297715 or NZ_CP004372_1_3503063_3505222.
- NAD + (S)-3-Hydroxyoctadecanoyl-CoA → H+ + NADH + 3-Oxostearoyl-CoA in the cytosol. 3-hydroxyacyl-CoA dehydrogenase (3-oxooctadecanoyl-CoA) (EC 1.1.1.35), encoded by NZ_CP004372_1_2295859_2297715 or NZ_CP004372_1_3503063_3505222.
- H+ + NADPH + 3-Oxotetradecanoyl-CoA ⇌ NADP + (R)-3-hydroxytetradecanoyl-coa in the cytosol. (3R)-3-Hydroxyacyl-CoA:NADP+ oxidoreductase (EC 1.1.1.36), encoded by NZ_CP004372_1_2295859_2297715 or NZ_CP004372_1_3503063_3505222.
- NAD + (2R)-3-hydroxy-2-methylpropanoate ⇌ H+ + NADH + (2S)-2-methyl-3-oxopropanoate in the cytosol. 3-Hydroxy-2-methylpropanoate:NAD+ oxidoreductase (EC 1.1.1.35), encoded by NZ_CP004372_1_2295859_2297715 or NZ_CP004372_1_3503063_3505222.

Subsystem: (R)- and (S)-3-hydroxybutanoate biosynthesis (engineered)